One subsystem of Model Exported from COBRA Toolbox (hongzhonglu/yeast_GEM_multi_omics_analysis), a genome-scale metabolic model of Saccharomyces cerevisiae S288C: 128 reactions and 23 genes.

- choline phosphate + CTP + H+ → CDP-choline + diphosphate in the cytoplasm. choline phosphate cytididyltransferase, encoded by PCT1 [YGR202C].
- dihydroxyacetone phosphate + H+ + NADH → glycerol 3-phosphate + NAD in the cytoplasm. glycerol-3-phosphate dehydrogenase (NAD), encoded by GPD2 [YOL059W].
- CTP + H+ + O-phosphoethanolamine → CDP-ethanolamine + diphosphate in the cytoplasm. phosphoethanolamine cytidyltransferase, encoded by ECT1 [YGR007W].
- H+ + NADPH + acylglycerone phosphate (16:0) → NADP(+) + 1-acyl-sn-glycerol 3-phosphate (16:0) in the cytoplasm. acyl dhap reductase (16:0), ER membrane, encoded by AYR1 [YIL124W].
- H+ + NADPH + acylglycerone phosphate (16:1) → NADP(+) + 1-acyl-sn-glycerol 3-phosphate (16:1) in the cytoplasm. acyl dhap reductase (16:1), ER membrane, encoded by AYR1 [YIL124W].
- H+ + NADPH + acylglycerone phosphate (18:0) → NADP(+) + 1-acyl-sn-glycerol 3-phosphate (18:0) in the cytoplasm. acyl dhap reductase (18:0), ER membrane, encoded by AYR1 [YIL124W].
- H+ + NADPH + acylglycerone phosphate (18:1) → NADP(+) + 1-acyl-sn-glycerol 3-phosphate (18:1) in the cytoplasm. acyl dhap reductase (18:1), ER membrane, encoded by AYR1 [YIL124W].
- H+ + acylglycerone phosphate (16:0) + NADPH → 1-acyl-sn-glycerol 3-phosphate (16:0) + NADP(+) in the cytoplasm. acyl dhap reductase (16:0), lipid particle, encoded by AYR1 [YIL124W].
- H+ + acylglycerone phosphate (16:1) + NADPH → 1-acyl-sn-glycerol 3-phosphate (16:1) + NADP(+) in the cytoplasm. acyl dhap reductase (16:1), lipid particle, encoded by AYR1 [YIL124W].
- H+ + acylglycerone phosphate (18:0) + NADPH → 1-acyl-sn-glycerol 3-phosphate (18:0) + NADP(+) in the cytoplasm. acyl dhap reductase (18:0), lipid particle, encoded by AYR1 [YIL124W].
- H+ + acylglycerone phosphate (18:1) + NADPH → 1-acyl-sn-glycerol 3-phosphate (18:1) + NADP(+) in the cytoplasm. acyl dhap reductase (18:1), lipid particle, encoded by AYR1 [YIL124W].
- phosphatidate (1-16:0, 2-16:1) + CTP + H+ ⇌ diphosphate + CDP-diacylglycerol (1-16:0, 2-16:1) in the cytoplasm. CDP-diacylglycerol synthase (1-16:0, 2-16:1), mitochondrial membrane, encoded by CDS1 [YBR029C].
- CTP + H+ + phosphatidate (1-18:1, 2-16:1) ⇌ diphosphate + CDP-diacylglycerol (1-18:1, 2-16:1) in the cytoplasm. CDP-diacylglycerol synthase (1-18:1, 2-16:1), mitochondrial membrane, encoded by CDS1 [YBR029C].
- CTP + H+ + phosphatidate (1-16:0, 2-18:1) ⇌ diphosphate + CDP-diacylglycerol (1-16:0, 2-18:1) in the cytoplasm. CDP-diacylglycerol synthase (1-16:0, 2-18:1), mitochondrial membrane, encoded by CDS1 [YBR029C].
- CTP + H+ + phosphatidate (1-16:1, 2-18:1) ⇌ diphosphate + CDP-diacylglycerol (1-16:1, 2-18:1) in the cytoplasm. CDP-diacylglycerol synthase (1-16:1, 2-18:1), mitochondrial membrane, encoded by CDS1 [YBR029C].
- CDP-diacylglycerol (1-16:1, 2-18:1) + phosphatidylglycerol (1-16:0, 2-18:1) → 2 H+ + CMP + cardiolipin (1-16:1, 2-18:1, 3-16:0, 4-18:1) in the cytoplasm. CL synthase (1-16:1, 2-18:1, 3-16:0, 4-18:1), mitochondrial membrane, encoded by CRD1 [YDL142C]. model.S(1588,1274) curated (PR #222)
- monolysocardiolipin (2-18:1, 3-16:0, 4-18:1) + phosphatidylcholine (1-16:0, 2-16:1) ⇌ cardiolipin (1-16:1, 2-18:1, 3-16:0, 4-18:1) + 1-acylglycerophosphocholine (16:0) in the cytoplasm. MLCL (2-18:1, 3-16:0, 4-18:1):PC (1-16:0, 2-16:1) acyltransferase, mitochondrial membrane, encoded by TAZ1 [YPR140W].
- monolysocardiolipin (1-16:0, 2-18:1, 4-16:1) + phosphatidylcholine (1-16:0, 2-16:1) ⇌ cardiolipin (1-16:0, 2-18:1, 3-16:1, 4-16:1) + 1-acylglycerophosphocholine (16:0) in the cytoplasm. MLCL (1-16:0, 2-18:1, 4-16:1):PC (1-16:0, 2-16:1) acyltransferase, mitochondrial membrane, encoded by TAZ1 [YPR140W].
- 1-acylglycerophosphocholine (16:0) + palmitoleoyl-CoA(4-) → phosphatidylcholine (1-16:0, 2-16:1) + coenzyme A in the cytoplasm. lysoPC acyltransferase (1-16:0, 2-16:1), mitochondrial membrane, no gene assigned.
- 1-acylglycerophosphocholine (16:0) + oleoyl-CoA → phosphatidylcholine (1-16:0, 2-18:1) + coenzyme A in the cytoplasm. lysoPC acyltransferase (1-16:0, 2-18:1), mitochondrial membrane, no gene assigned.
- stearoyl-CoA + sn-2-acyl-1-lysophosphatidylinositol (16:1) ⇌ coenzyme A + 1-phosphatidyl-1D-myo-inositol (1-18:0, 2-16:1) in the cytoplasm. lysoPI acyltransferase (1-18:0, 2-16:1), ER membrane, encoded by CST26 [YBR042C].
- stearoyl-CoA + sn-2-acyl-1-lysophosphatidylinositol (18:1) ⇌ coenzyme A + 1-phosphatidyl-1D-myo-inositol (1-18:0, 2-18:1) in the cytoplasm. lysoPI acyltransferase (1-18:0, 2-18:1), ER membrane, encoded by CST26 [YBR042C].
- phosphatidyl-L-serine (1-16:0, 2-16:1) → carbon dioxide + phosphatidylethanolamine (1-16:0, 2-16:1) in the cytoplasm. PS decarboxylase (1-16:0, 2-16:1), mitochondrial membrane, encoded by PSD1 [YNL169C]. model.S(1588,1156) curated (PR #222)
- phosphatidyl-L-serine (1-16:1, 2-16:1) → carbon dioxide + phosphatidylethanolamine (1-16:1, 2-16:1) in the cytoplasm. PS decarboxylase (1-16:1, 2-16:1), mitochondrial membrane, encoded by PSD1 [YNL169C]. model.S(1588,1157) curated (PR #222)
- phosphatidyl-L-serine (1-18:0, 2-16:1) → carbon dioxide + phosphatidylethanolamine (1-18:0, 2-16:1) in the cytoplasm. PS decarboxylase (1-18:0, 2-16:1), mitochondrial membrane, encoded by PSD1 [YNL169C]. model.S(1588,1158) curated (PR #222)
- phosphatidyl-L-serine (1-18:1, 2-16:1) → carbon dioxide + phosphatidylethanolamine (1-18:1, 2-16:1) in the cytoplasm. PS decarboxylase (1-18:1, 2-16:1), mitochondrial membrane, encoded by PSD1 [YNL169C]. model.S(1588,1159) curated (PR #222)
- phosphatidyl-L-serine (1-16:0, 2-18:1) → carbon dioxide + phosphatidylethanolamine (1-16:0, 2-18:1) in the cytoplasm. PS decarboxylase (1-16:0, 2-18:1), mitochondrial membrane, encoded by PSD1 [YNL169C]. model.S(1588,1160) curated (PR #222)
- H+ + diglyceride (1-16:0, 2-16:1) + CTP → phosphatidate (1-16:0, 2-16:1) + CDP in the cytoplasm. DAG kinase (1-16:0, 2-16:1), ER membrane, encoded by DGK1 [YOR311C]. model.S(1281,1204) curated (PR #222)
- H+ + phosphatidate (1-16:0, 2-16:1) + CTP ⇌ diphosphate + CDP-diacylglycerol (1-16:0, 2-16:1) in the cytoplasm. CDP-diacylglycerol synthase (1-16:0, 2-16:1), ER membrane, encoded by CDS1 [YBR029C].
- CDP-diacylglycerol (1-16:0, 2-16:1) + L-serine → 2 H+ + CMP + phosphatidyl-L-serine (1-16:0, 2-16:1) in the cytoplasm. PS synthase (1-16:0, 2-16:1), ER membrane, encoded by CHO1 [YER026C]. model.S(1281,1138) curated (PR #222)
- H+ + diglyceride (1-16:1, 2-16:1) + CTP → phosphatidate (1-16:1, 2-16:1) + CDP in the cytoplasm. DAG kinase (1-16:1, 2-16:1), ER membrane, encoded by DGK1 [YOR311C]. model.S(1281,1205) curated (PR #222)
- H+ + phosphatidate (1-16:1, 2-16:1) + CTP ⇌ diphosphate + CDP-diacylglycerol (1-16:1, 2-16:1) in the cytoplasm. CDP-diacylglycerol synthase (1-16:1, 2-16:1), ER membrane, encoded by CDS1 [YBR029C].
- CDP-diacylglycerol (1-16:1, 2-16:1) + L-serine → 2 H+ + CMP + phosphatidyl-L-serine (1-16:1, 2-16:1) in the cytoplasm. PS synthase (1-16:1, 2-16:1), ER membrane, encoded by CHO1 [YER026C]. model.S(1281,1139) curated (PR #222)
- H+ + diglyceride (1-18:0, 2-16:1) + CTP → phosphatidate (1-18:0, 2-16:1) + CDP in the cytoplasm. DAG kinase (1-18:0, 2-16:1), ER membrane, encoded by DGK1 [YOR311C]. model.S(1281,1206) curated (PR #222)
- H+ + phosphatidate (1-18:0, 2-16:1) + CTP ⇌ diphosphate + CDP-diacylglycerol (1-18:0, 2-16:1) in the cytoplasm. CDP-diacylglycerol synthase (1-18:0, 2-16:1), ER membrane, encoded by CDS1 [YBR029C].
- CDP-diacylglycerol (1-18:0, 2-16:1) + L-serine → 2 H+ + CMP + phosphatidyl-L-serine (1-18:0, 2-16:1) in the cytoplasm. PS synthase (1-18:0, 2-16:1), ER membrane, encoded by CHO1 [YER026C]. model.S(1281,1140) curated (PR #222)
- H+ + diglyceride (1-18:1, 2-16:1) + CTP → phosphatidate (1-18:1, 2-16:1) + CDP in the cytoplasm. DAG kinase (1-18:1, 2-16:1), ER membrane, encoded by DGK1 [YOR311C]. model.S(1281,1207) curated (PR #222)
- H+ + phosphatidate (1-18:1, 2-16:1) + CTP ⇌ diphosphate + CDP-diacylglycerol (1-18:1, 2-16:1) in the cytoplasm. CDP-diacylglycerol synthase (1-18:1, 2-16:1), ER membrane, encoded by CDS1 [YBR029C].
- CDP-diacylglycerol (1-18:1, 2-16:1) + L-serine → 2 H+ + CMP + phosphatidyl-L-serine (1-18:1, 2-16:1) in the cytoplasm. PS synthase (1-18:1, 2-16:1), ER membrane, encoded by CHO1 [YER026C]. model.S(1281,1141) curated (PR #222)
- H+ + diglyceride (1-16:0, 2-18:1) + CTP → phosphatidate (1-16:0, 2-18:1) + CDP in the cytoplasm. DAG kinase (1-16:0, 2-18:1), ER membrane, encoded by DGK1 [YOR311C]. model.S(1281,1208) curated (PR #222)
- H+ + phosphatidate (1-16:0, 2-18:1) + CTP ⇌ diphosphate + CDP-diacylglycerol (1-16:0, 2-18:1) in the cytoplasm. CDP-diacylglycerol synthase (1-16:0, 2-18:1), ER membrane, encoded by CDS1 [YBR029C].
- CDP-diacylglycerol (1-16:0, 2-18:1) + L-serine → 2 H+ + CMP + phosphatidyl-L-serine (1-16:0, 2-18:1) in the cytoplasm. PS synthase (1-16:0, 2-18:1), ER membrane, encoded by CHO1 [YER026C]. model.S(1281,1142) curated (PR #222)
- H+ + diglyceride (1-16:1, 2-18:1) + CTP → phosphatidate (1-16:1, 2-18:1) + CDP in the cytoplasm. DAG kinase (1-16:1, 2-18:1), ER membrane, encoded by DGK1 [YOR311C]. model.S(1281,1209) curated (PR #222)
- H+ + phosphatidate (1-16:1, 2-18:1) + CTP ⇌ diphosphate + CDP-diacylglycerol (1-16:1, 2-18:1) in the cytoplasm. CDP-diacylglycerol synthase (1-16:1, 2-18:1), ER membrane, encoded by CDS1 [YBR029C].
- H+ + diglyceride (1-18:0, 2-18:1) + CTP → phosphatidate (1-18:0, 2-18:1) + CDP in the cytoplasm. DAG kinase (1-18:0, 2-18:1), ER membrane, encoded by DGK1 [YOR311C]. model.S(1281,1210) curated (PR #222)
- H+ + diglyceride (1-18:1, 2-18:1) + CTP → phosphatidate (1-18:1, 2-18:1) + CDP in the cytoplasm. DAG kinase (1-18:1, 2-18:1), ER membrane, encoded by DGK1 [YOR311C]. model.S(1281,1211) curated (PR #222)
- H+ + phosphatidate (1-18:1, 2-18:1) + CTP ⇌ diphosphate + CDP-diacylglycerol (1-18:1, 2-18:1) in the cytoplasm. CDP-diacylglycerol synthase (1-18:1, 2-18:1), ER membrane, encoded by CDS1 [YBR029C].
- diglyceride (1-16:0, 2-16:1) + CDP-ethanolamine → H+ + CMP + phosphatidylethanolamine (1-16:0, 2-16:1) in the cytoplasm. ethanolaminephosphotransferase (1-16:0, 2-16:1), ER membrane, encoded by EPT1 [YHR123W].
- phosphatidylethanolamine (1-16:0, 2-16:1) + S-adenosyl-L-methionine → H+ + S-adenosyl-L-homocysteine + phosphatidyl-N-methylethanolamine (1-16:0, 2-16:1) in the cytoplasm. PE methyltransferase (1-16:0, 2-16:1), ER membrane, encoded by CHO2 [YGR157W] or OPI3 [YJR073C].
- S-adenosyl-L-methionine + phosphatidyl-N-methylethanolamine (1-16:0, 2-16:1) → H+ + S-adenosyl-L-homocysteine + phosphatidyl-N,N-dimethylethanolamine (1-16:0, 2-16:1) in the cytoplasm. phosphatidyl-N-methylethanolamine methyltransferase (1-16:0, 2-16:1), ER membrane, encoded by OPI3 [YJR073C].
- S-adenosyl-L-methionine + phosphatidyl-N,N-dimethylethanolamine (1-16:0, 2-16:1) → H+ + S-adenosyl-L-homocysteine + phosphatidylcholine (1-16:0, 2-16:1) in the cytoplasm. phosphatidyl-N,N-dimethylethanolamine methyltransferase (1-16:0, 2-16:1), ER membrane, encoded by OPI3 [YJR073C].
- H2O + phosphatidylcholine (1-16:0, 2-16:1) → H+ + palmitoleate + 1-acylglycerophosphocholine (16:0) in the cytoplasm. PC phospholipase B (1-16:0, 2-16:1), ER membrane, encoded by NTE1 [YML059C].
- H2O + 1-acylglycerophosphocholine (16:0) → H+ + palmitate + sn-glycero-3-phosphocholine in the cytoplasm. LPC phospholipase B (16:0), ER membrane, encoded by NTE1 [YML059C].
- diglyceride (1-16:1, 2-16:1) + CDP-ethanolamine → H+ + CMP + phosphatidylethanolamine (1-16:1, 2-16:1) in the cytoplasm. ethanolaminephosphotransferase (1-16:1, 2-16:1), ER membrane, encoded by EPT1 [YHR123W].
- S-adenosyl-L-methionine + phosphatidylethanolamine (1-16:1, 2-16:1) → H+ + S-adenosyl-L-homocysteine + phosphatidyl-N-methylethanolamine (1-16:1, 2-16:1) in the cytoplasm. PE methyltransferase (1-16:1, 2-16:1), ER membrane, encoded by CHO2 [YGR157W] or OPI3 [YJR073C].
- S-adenosyl-L-methionine + phosphatidyl-N-methylethanolamine (1-16:1, 2-16:1) → H+ + S-adenosyl-L-homocysteine + phosphatidyl-N,N-dimethylethanolamine (1-16:1, 2-16:1) in the cytoplasm. phosphatidyl-N-methylethanolamine methyltransferase (1-16:1, 2-16:1), ER membrane, encoded by OPI3 [YJR073C].
- S-adenosyl-L-methionine + phosphatidyl-N,N-dimethylethanolamine (1-16:1, 2-16:1) → H+ + S-adenosyl-L-homocysteine + phosphatidylcholine (1-16:1, 2-16:1) in the cytoplasm. phosphatidyl-N,N-dimethylethanolamine methyltransferase (1-16:1, 2-16:1), ER membrane, encoded by OPI3 [YJR073C].
- H2O + phosphatidylcholine (1-16:1, 2-16:1) → H+ + palmitoleate + 1-acylglycerophosphocholine (16:1) in the cytoplasm. PC phospholipase B (1-16:1, 2-16:1), ER membrane, encoded by NTE1 [YML059C].
- H2O + 1-acylglycerophosphocholine (16:1) → H+ + palmitoleate + sn-glycero-3-phosphocholine in the cytoplasm. LPC phospholipase B (16:1), ER membrane, encoded by NTE1 [YML059C].
- diglyceride (1-18:0, 2-16:1) + CDP-ethanolamine → H+ + CMP + phosphatidylethanolamine (1-18:0, 2-16:1) in the cytoplasm. ethanolaminephosphotransferase (1-18:0, 2-16:1), ER membrane, encoded by EPT1 [YHR123W].
- S-adenosyl-L-methionine + phosphatidylethanolamine (1-18:0, 2-16:1) → H+ + S-adenosyl-L-homocysteine + phosphatidyl-N-methylethanolamine (1-18:0, 2-16:1) in the cytoplasm. PE methyltransferase (1-18:0, 2-16:1), ER membrane, encoded by CHO2 [YGR157W] or OPI3 [YJR073C].
- S-adenosyl-L-methionine + phosphatidyl-N-methylethanolamine (1-18:0, 2-16:1) → H+ + S-adenosyl-L-homocysteine + phosphatidyl-N,N-dimethylethanolamine (1-18:0, 2-16:1) in the cytoplasm. phosphatidyl-N-methylethanolamine methyltransferase (1-18:0, 2-16:1), ER membrane, encoded by OPI3 [YJR073C].
- S-adenosyl-L-methionine + phosphatidyl-N,N-dimethylethanolamine (1-18:0, 2-16:1) → H+ + S-adenosyl-L-homocysteine + phosphatidylcholine (1-18:0, 2-16:1) in the cytoplasm. phosphatidyl-N,N-dimethylethanolamine methyltransferase (1-18:0, 2-16:1), ER membrane, encoded by OPI3 [YJR073C].
- H2O + phosphatidylcholine (1-18:0, 2-16:1) → H+ + palmitoleate + 1-acylglycerophosphocholine (18:0) in the cytoplasm. PC phospholipase B (1-18:0, 2-16:1), ER membrane, encoded by NTE1 [YML059C].
- H2O + 1-acylglycerophosphocholine (18:0) → H+ + stearate + sn-glycero-3-phosphocholine in the cytoplasm. LPC phospholipase B (18:0), ER membrane, encoded by NTE1 [YML059C].
- diglyceride (1-18:1, 2-16:1) + CDP-ethanolamine → H+ + CMP + phosphatidylethanolamine (1-18:1, 2-16:1) in the cytoplasm. ethanolaminephosphotransferase (1-18:1, 2-16:1), ER membrane, encoded by EPT1 [YHR123W].
- diglyceride (1-16:0, 2-18:1) + CDP-ethanolamine → H+ + CMP + phosphatidylethanolamine (1-16:0, 2-18:1) in the cytoplasm. ethanolaminephosphotransferase (1-16:0, 2-18:1), ER membrane, encoded by EPT1 [YHR123W].
- S-adenosyl-L-methionine + phosphatidylethanolamine (1-16:0, 2-18:1) → H+ + S-adenosyl-L-homocysteine + phosphatidyl-N-methylethanolamine (1-16:0, 2-18:1) in the cytoplasm. PE methyltransferase (1-16:0, 2-18:1), ER membrane, encoded by CHO2 [YGR157W] or OPI3 [YJR073C].
- S-adenosyl-L-methionine + phosphatidyl-N-methylethanolamine (1-16:0, 2-18:1) → H+ + S-adenosyl-L-homocysteine + phosphatidyl-N,N-dimethylethanolamine (1-16:0, 2-18:1) in the cytoplasm. phosphatidyl-N-methylethanolamine methyltransferase (1-16:0, 2-18:1), ER membrane, encoded by OPI3 [YJR073C].
- S-adenosyl-L-methionine + phosphatidyl-N,N-dimethylethanolamine (1-16:0, 2-18:1) → H+ + S-adenosyl-L-homocysteine + phosphatidylcholine (1-16:0, 2-18:1) in the cytoplasm. phosphatidyl-N,N-dimethylethanolamine methyltransferase (1-16:0, 2-18:1), ER membrane, encoded by OPI3 [YJR073C].
- H2O + phosphatidylcholine (1-16:0, 2-18:1) → H+ + oleate + 1-acylglycerophosphocholine (16:0) in the cytoplasm. PC phospholipase B (1-16:0, 2-18:1), ER membrane, encoded by NTE1 [YML059C].
- diglyceride (1-16:1, 2-18:1) + CDP-ethanolamine → H+ + CMP + phosphatidylethanolamine (1-16:1, 2-18:1) in the cytoplasm. ethanolaminephosphotransferase (1-16:1, 2-18:1), ER membrane, encoded by EPT1 [YHR123W].
- diglyceride (1-18:0, 2-18:1) + CDP-ethanolamine → H+ + CMP + phosphatidylethanolamine (1-18:0, 2-18:1) in the cytoplasm. ethanolaminephosphotransferase (1-18:0, 2-18:1), ER membrane, encoded by EPT1 [YHR123W].
- diglyceride (1-18:1, 2-18:1) + CDP-ethanolamine → H+ + CMP + phosphatidylethanolamine (1-18:1, 2-18:1) in the cytoplasm. ethanolaminephosphotransferase (1-18:1, 2-18:1), ER membrane, encoded by EPT1 [YHR123W].
- S-adenosyl-L-methionine + phosphatidylethanolamine (1-18:1, 2-18:1) → H+ + S-adenosyl-L-homocysteine + phosphatidyl-N-methylethanolamine (1-18:1, 2-18:1) in the cytoplasm. PE methyltransferase (1-18:1, 2-18:1), ER membrane, encoded by CHO2 [YGR157W] or OPI3 [YJR073C].
- S-adenosyl-L-methionine + phosphatidyl-N-methylethanolamine (1-18:1, 2-18:1) → H+ + S-adenosyl-L-homocysteine + phosphatidyl-N,N-dimethylethanolamine (1-18:1, 2-18:1) in the cytoplasm. phosphatidyl-N-methylethanolamine methyltransferase (1-18:1, 2-18:1), ER membrane, encoded by OPI3 [YJR073C].
- S-adenosyl-L-methionine + phosphatidyl-N,N-dimethylethanolamine (1-18:1, 2-18:1) → H+ + S-adenosyl-L-homocysteine + phosphatidylcholine (1-18:1, 2-18:1) in the cytoplasm. phosphatidyl-N,N-dimethylethanolamine methyltransferase (1-18:1, 2-18:1), ER membrane, encoded by OPI3 [YJR073C].
- H2O + phosphatidylcholine (1-18:1, 2-18:1) → H+ + oleate + 1-acylglycerophosphocholine (18:1) in the cytoplasm. PC phospholipase B (1-18:1, 2-18:1), ER membrane, encoded by NTE1 [YML059C].
- H2O + 1-acylglycerophosphocholine (18:1) → H+ + oleate + sn-glycero-3-phosphocholine in the cytoplasm. LPC phospholipase B (18:1), ER membrane, encoded by NTE1 [YML059C].
- diglyceride (1-16:0, 2-16:1) + CDP-choline → H+ + CMP + phosphatidylcholine (1-16:0, 2-16:1) in the cytoplasm. cholinephosphotransferase (1-16:0, 2-16:1), ER membrane, encoded by EPT1 [YHR123W] or CPT1 [YNL130C].
- diglyceride (1-16:1, 2-16:1) + CDP-choline → H+ + CMP + phosphatidylcholine (1-16:1, 2-16:1) in the cytoplasm. cholinephosphotransferase (1-16:1, 2-16:1), ER membrane, encoded by EPT1 [YHR123W] or CPT1 [YNL130C].
- diglyceride (1-18:0, 2-16:1) + CDP-choline → H+ + CMP + phosphatidylcholine (1-18:0, 2-16:1) in the cytoplasm. cholinephosphotransferase (1-18:0, 2-16:1), ER membrane, encoded by EPT1 [YHR123W] or CPT1 [YNL130C].
- diglyceride (1-18:1, 2-16:1) + CDP-choline → H+ + CMP + phosphatidylcholine (1-18:1, 2-16:1) in the cytoplasm. cholinephosphotransferase (1-18:1, 2-16:1), ER membrane, encoded by EPT1 [YHR123W] or CPT1 [YNL130C].
- H2O + phosphatidylcholine (1-18:1, 2-16:1) → H+ + palmitoleate + 1-acylglycerophosphocholine (18:1) in the cytoplasm. PC phospholipase B (1-18:1, 2-16:1), ER membrane, encoded by NTE1 [YML059C].
- diglyceride (1-16:0, 2-18:1) + CDP-choline → H+ + CMP + phosphatidylcholine (1-16:0, 2-18:1) in the cytoplasm. cholinephosphotransferase (1-16:0, 2-18:1), ER membrane, encoded by EPT1 [YHR123W] or CPT1 [YNL130C].
- diglyceride (1-16:1, 2-18:1) + CDP-choline → H+ + CMP + phosphatidylcholine (1-16:1, 2-18:1) in the cytoplasm. cholinephosphotransferase (1-16:1, 2-18:1), ER membrane, encoded by EPT1 [YHR123W] or CPT1 [YNL130C].
- H2O + phosphatidylcholine (1-16:1, 2-18:1) → H+ + oleate + 1-acylglycerophosphocholine (16:1) in the cytoplasm. PC phospholipase B (1-16:1, 2-18:1), ER membrane, encoded by NTE1 [YML059C].
- diglyceride (1-18:0, 2-18:1) + CDP-choline → H+ + CMP + phosphatidylcholine (1-18:0, 2-18:1) in the cytoplasm. cholinephosphotransferase (1-18:0, 2-18:1), ER membrane, encoded by EPT1 [YHR123W] or CPT1 [YNL130C].
- H2O + phosphatidylcholine (1-18:0, 2-18:1) → H+ + oleate + 1-acylglycerophosphocholine (18:0) in the cytoplasm. PC phospholipase B (1-18:0, 2-18:1), ER membrane, encoded by NTE1 [YML059C].
- diglyceride (1-18:1, 2-18:1) + CDP-choline → H+ + CMP + phosphatidylcholine (1-18:1, 2-18:1) in the cytoplasm. cholinephosphotransferase (1-18:1, 2-18:1), ER membrane, encoded by EPT1 [YHR123W] or CPT1 [YNL130C].
- 3-(3-sn-phosphatidyl)-sn-glycerol 1-phosphate (1-16:0, 2-16:1) + H2O → 2 H+ + phosphatidylglycerol (1-16:0, 2-16:1) + phosphate in the cytoplasm. PGP phosphatase (1-16:0, 2-16:1), mitochondrial membrane, encoded by GEP4 [YHR100C]. model.S(1588,1234) curated (PR #222)
- CDP-diacylglycerol (1-18:0, 2-16:1) + phosphatidylglycerol (1-16:0, 2-16:1) → 2 H+ + CMP + cardiolipin (1-18:0, 2-16:1, 3-16:0, 4-16:1) in the cytoplasm. CL synthase (1-18:0, 2-16:1, 3-16:0, 4-16:1), mitochondrial membrane, encoded by CRD1 [YDL142C]. model.S(1588,1252) curated (PR #222)
- H2O + cardiolipin (1-18:0, 2-16:1, 3-16:0, 4-16:1) → H+ + palmitate + monolysocardiolipin (1-18:0, 2-16:1, 4-16:1) in the cytoplasm. CL (1-18:0, 2-16:1, 3-16:0, 4-16:1) phospholipase (3-position), mitochondrial membrane, encoded by CLD1 [YGR110W].
- monolysocardiolipin (1-18:0, 2-16:1, 4-16:1) + phosphatidylcholine (1-16:1, 2-18:1) ⇌ cardiolipin (1-18:0, 2-16:1, 3-18:1, 4-16:1) + 1-acylglycerophosphocholine (16:1) in the cytoplasm. MLCL (1-18:0, 2-16:1, 4-16:1):PC (1-16:1, 2-18:1) acyltransferase, mitochondrial membrane, encoded by TAZ1 [YPR140W].
- monolysocardiolipin (1-18:0, 2-16:1, 4-16:1) + phosphatidylcholine (1-18:0, 2-18:1) ⇌ cardiolipin (1-18:0, 2-16:1, 3-18:1, 4-16:1) + 1-acylglycerophosphocholine (18:0) in the cytoplasm. MLCL (1-18:0, 2-16:1, 4-16:1):PC (1-18:0, 2-18:1) acyltransferase, mitochondrial membrane, encoded by TAZ1 [YPR140W].
- monolysocardiolipin (2-16:1, 3-18:0, 4-16:1) + phosphatidylcholine (1-18:0, 2-18:1) ⇌ cardiolipin (1-18:1, 2-16:1, 3-18:0, 4-16:1) + 1-acylglycerophosphocholine (18:0) in the cytoplasm. MLCL (2-16:1, 3-18:0, 4-16:1):PC (1-18:0, 2-18:1) acyltransferase, mitochondrial membrane, encoded by TAZ1 [YPR140W].
- monolysocardiolipin (2-18:1, 3-16:1, 4-16:1) + phosphatidylcholine (1-18:0, 2-16:1) ⇌ cardiolipin (1-16:1, 2-18:1, 3-16:1, 4-16:1) + 1-acylglycerophosphocholine (18:0) in the cytoplasm. MLCL (2-18:1, 3-16:1, 4-16:1):PC (1-18:0, 2-16:1) acyltransferase, mitochondrial membrane, encoded by TAZ1 [YPR140W].
- monolysocardiolipin (1-18:1, 2-16:1, 4-18:1) + phosphatidylcholine (1-18:0, 2-16:1) ⇌ cardiolipin (1-18:1, 2-16:1, 3-16:1, 4-18:1) + 1-acylglycerophosphocholine (18:0) in the cytoplasm. MLCL (1-18:1, 2-16:1, 4-18:1):PC (1-18:0, 2-16:1) acyltransferase, mitochondrial membrane, encoded by TAZ1 [YPR140W].
- 1-acylglycerophosphocholine (18:0) + palmitoleoyl-CoA(4-) → phosphatidylcholine (1-18:0, 2-16:1) + coenzyme A in the cytoplasm. lysoPC acyltransferase (1-18:0, 2-16:1), mitochondrial membrane, no gene assigned.
- 1-acylglycerophosphocholine (18:0) + oleoyl-CoA → phosphatidylcholine (1-18:0, 2-18:1) + coenzyme A in the cytoplasm. lysoPC acyltransferase (1-18:0, 2-18:1), mitochondrial membrane, no gene assigned.
- monolysocardiolipin (1-16:0, 2-18:1, 4-16:1) + phosphatidylcholine (1-16:1, 2-18:1) ⇌ cardiolipin (1-16:0, 2-18:1, 3-18:1, 4-16:1) + 1-acylglycerophosphocholine (16:1) in the cytoplasm. MLCL (1-16:0, 2-18:1, 4-16:1):PC (1-16:1, 2-18:1) acyltransferase, mitochondrial membrane, encoded by TAZ1 [YPR140W].
- 1-acylglycerophosphocholine (16:1) + palmitoleoyl-CoA(4-) → phosphatidylcholine (1-16:1, 2-16:1) + coenzyme A in the cytoplasm. lysoPC acyltransferase (1-16:1, 2-16:1), mitochondrial membrane, no gene assigned.
- 1-acylglycerophosphocholine (16:1) + oleoyl-CoA → phosphatidylcholine (1-16:1, 2-18:1) + coenzyme A in the cytoplasm. lysoPC acyltransferase (1-16:1, 2-18:1), mitochondrial membrane, no gene assigned.
- 3-(3-sn-phosphatidyl)-sn-glycerol 1-phosphate (1-16:1, 2-16:1) + H2O → 2 H+ + phosphate + phosphatidylglycerol (1-16:1, 2-16:1) in the cytoplasm. PGP phosphatase (1-16:1, 2-16:1), mitochondrial membrane, encoded by GEP4 [YHR100C]. model.S(1588,1235) curated (PR #222)
- 3-(3-sn-phosphatidyl)-sn-glycerol 1-phosphate (1-18:1, 2-16:1) + H2O → 2 H+ + phosphate + phosphatidylglycerol (1-18:1, 2-16:1) in the cytoplasm. PGP phosphatase (1-18:1, 2-16:1), mitochondrial membrane, encoded by GEP4 [YHR100C]. model.S(1588,1237) curated (PR #222)
- H2O + phosphatidylglycerol (1-18:1, 2-16:1) → 2 H+ + glycerol 3-phosphate + diglyceride (1-18:1, 2-16:1) in the cytoplasm. PG phospholipase C (1-18:1, 2-16:1), mitochondrial membrane, encoded by PGC1 [YPL206C]. model.S(1588,1775) curated (PR #222)
- CDP-diacylglycerol (1-18:0, 2-16:1) + glycerol 3-phosphate → CMP + 3-(3-sn-phosphatidyl)-sn-glycerol 1-phosphate (1-18:0, 2-16:1) in the cytoplasm. phosphatidylglycerolphosphate synthase (1-18:0, 2-16:1), mitochondrial membrane, encoded by PGS1 [YCL004W]. model.S(1588,1230) curated (PR #222)
- 3-(3-sn-phosphatidyl)-sn-glycerol 1-phosphate (1-18:0, 2-16:1) + H2O → 2 H+ + phosphate + phosphatidylglycerol (1-18:0, 2-16:1) in the cytoplasm. PGP phosphatase (1-18:0, 2-16:1), mitochondrial membrane, encoded by GEP4 [YHR100C]. model.S(1588,1236) curated (PR #222)
- CDP-diacylglycerol (1-18:0, 2-16:1) + phosphatidylglycerol (1-18:0, 2-16:1) → 2 H+ + CMP + cardiolipin (1-18:0, 2-16:1, 3-18:0, 4-16:1) in the cytoplasm. CL synthase (1-18:0, 2-16:1, 3-18:0, 4-16:1), mitochondrial membrane, encoded by CRD1 [YDL142C]. model.S(1588,1254) curated (PR #222)
- H2O + cardiolipin (1-18:0, 2-16:1, 3-18:0, 4-16:1) → H+ + monolysocardiolipin (2-16:1, 3-18:0, 4-16:1) + stearate in the cytoplasm. CL (1-18:0, 2-16:1, 3-18:0, 4-16:1) phospholipase (1-position), mitochondrial membrane, encoded by CLD1 [YGR110W].
- 3-(3-sn-phosphatidyl)-sn-glycerol 1-phosphate (1-16:0, 2-18:1) + H2O → 2 H+ + phosphate + phosphatidylglycerol (1-16:0, 2-18:1) in the cytoplasm. PGP phosphatase (1-16:0, 2-18:1), mitochondrial membrane, encoded by GEP4 [YHR100C]. model.S(1588,1238) curated (PR #222)
- 3-(3-sn-phosphatidyl)-sn-glycerol 1-phosphate (1-16:1, 2-18:1) + H2O → 2 H+ + phosphate + phosphatidylglycerol (1-16:1, 2-18:1) in the cytoplasm. PGP phosphatase (1-16:1, 2-18:1), mitochondrial membrane, encoded by GEP4 [YHR100C]. model.S(1588,1239) curated (PR #222)
- H2O + cardiolipin (1-16:0, 2-16:1, 3-18:0, 4-16:1) → H+ + stearate + monolysocardiolipin (1-16:0, 2-16:1, 4-16:1) in the cytoplasm. CL (1-16:0, 2-16:1, 3-18:0, 4-16:1) phospholipase (3-position), mitochondrial membrane, encoded by CLD1 [YGR110W].
- H2O + cardiolipin (1-18:1, 2-16:1, 3-16:0, 4-18:1) → H+ + palmitate + monolysocardiolipin (1-18:1, 2-16:1, 4-18:1) in the cytoplasm. CL (1-18:1, 2-16:1, 3-16:0, 4-18:1) phospholipase (3-position), mitochondrial membrane, encoded by CLD1 [YGR110W].
- 1-acylglycerophosphocholine (18:1) + palmitoleoyl-CoA(4-) → phosphatidylcholine (1-18:1, 2-16:1) + coenzyme A in the cytoplasm. lysoPC acyltransferase (1-18:1, 2-16:1), mitochondrial membrane, no gene assigned.
- 1-acylglycerophosphocholine (18:1) + oleoyl-CoA → phosphatidylcholine (1-18:1, 2-18:1) + coenzyme A in the cytoplasm. lysoPC acyltransferase (1-18:1, 2-18:1), mitochondrial membrane, no gene assigned.
- 1-phosphatidyl-1D-myo-inositol (1-18:1, 2-16:1) + H2O → H+ + palmitoleate + 1-acylglycerophosphoinositol (18:1) in the cytoplasm. PI phospholipase B (1-18:1, 2-16:1), cell envelope, encoded by PLB3 [YOL011W].
- H2O + 1-acylglycerophosphoinositol (18:1) → 2 H+ + oleate + 1-(sn-glycero-3-phospho)-1D-myo-inositol in the cytoplasm. LPI phospholipase B (18:1), cell envelope, encoded by PLB3 [YOL011W]. model.S(600,1755) curated (PR #222)
- 1-phosphatidyl-1D-myo-inositol (1-18:1, 2-18:1) + H2O → H+ + oleate + 1-acylglycerophosphoinositol (18:1) in the cytoplasm. PI phospholipase B (1-18:1, 2-18:1), cell envelope, encoded by PLB3 [YOL011W].
- H+ + phosphatidylcholine (1-16:0, 2-16:1) + H2O → choline + phosphatidate (1-16:0, 2-16:1) in the cytoplasm. PC phospholipase D (1-16:0, 2-16:1), cell envelope, encoded by SPO14 [YKR031C]. model.S(600,1778) curated (PR #222)
- H+ + H2O + phosphatidylcholine (1-16:1, 2-16:1) → choline + phosphatidate (1-16:1, 2-16:1) in the cytoplasm. PC phospholipase D (1-16:1, 2-16:1), cell envelope, encoded by SPO14 [YKR031C]. model.S(600,1779) curated (PR #222)
- H+ + H2O + phosphatidylcholine (1-18:0, 2-16:1) → choline + phosphatidate (1-18:0, 2-16:1) in the cytoplasm. PC phospholipase D (1-18:0, 2-16:1), cell envelope, encoded by SPO14 [YKR031C]. model.S(600,1780) curated (PR #222)
- H+ + H2O + phosphatidylcholine (1-18:1, 2-16:1) → choline + phosphatidate (1-18:1, 2-16:1) in the cytoplasm. PC phospholipase D (1-18:1, 2-16:1), cell envelope, encoded by SPO14 [YKR031C]. model.S(600,1781) curated (PR #222)
- H+ + H2O + phosphatidylcholine (1-16:0, 2-18:1) → choline + phosphatidate (1-16:0, 2-18:1) in the cytoplasm. PC phospholipase D (1-16:0, 2-18:1), cell envelope, encoded by SPO14 [YKR031C]. model.S(600,1782) curated (PR #222)
- H+ + H2O + phosphatidylcholine (1-16:1, 2-18:1) → choline + phosphatidate (1-16:1, 2-18:1) in the cytoplasm. PC phospholipase D (1-16:1, 2-18:1), cell envelope, encoded by SPO14 [YKR031C]. model.S(600,1783) curated (PR #222)
- H+ + H2O + phosphatidylcholine (1-18:0, 2-18:1) → choline + phosphatidate (1-18:0, 2-18:1) in the cytoplasm. PC phospholipase D (1-18:0, 2-18:1), cell envelope, encoded by SPO14 [YKR031C]. model.S(600,1784) curated (PR #222)
- H+ + H2O + phosphatidylcholine (1-18:1, 2-18:1) → choline + phosphatidate (1-18:1, 2-18:1) in the cytoplasm. PC phospholipase D (1-18:1, 2-18:1), cell envelope, encoded by SPO14 [YKR031C]. model.S(600,1785) curated (PR #222)
- CTP + H+ + phosphatidate ⇌ diphosphate + CDP-diacylglycerol in the cytoplasm. CTP:phosphatidate cytidyltransferase, encoded by TAM41 [YGR046W]. added after new annotation (PR #142) | model.S(606,3616) curated (PR #222)

Subsystem: Glycerophospholipid metabolism